plasmalogen biosynthesis I (aerobic) in an organism or community that the file does not name
Subsystem of C_beijerinckii_791 (DriesClose/Validation-PaRMMoSaHN), a genome-scale metabolic model of an organism or community that the file does not name. It holds 9 reactions and 4 genes.

1. ATP:choline phosphotransferase, EC 2.7.1.32
   ATP + Choline => H+ + ADP + Phosphocholine  (cytosol)
   Genes: HFBJIN_23840

2. CTP:choline-phosphate cytidylyltransferase, EC 2.7.7.15
   CTP + Phosphocholine <=> PPi + CDPcholine  (cytosol)
   Genes: HFBJIN_23835

3. CDP-choline:1,2-diacyl-sn-glycerol cholinephosphotransferase, EC 2.7.8.2, 2.7.8.16
   CDPcholine + 1,2-Diacyl-sn-glycerol => H+ + CMP + Lecithin  (cytosol)
   Genes: HFBJIN_07560

4. CDP-choline:1-alkyl-2-acetylglycerol cholinephosphotransferase, EC 2.7.8.2, 2.7.8.16
   CDPcholine + 1-Alkyl-2-acetyl-sn-glycerol <=> H+ + CMP + 2-Acetyl-1-alkyl-sn-glycero-3-phosphocholine  (cytosol)
   Genes: HFBJIN_07560

5. rxn07266, EC 2.7.8.2, 2.7.8.16
   CDPcholine + 1-Alkyl-2-acylglycerol <=> H+ + CMP + 1-Radyl-2-acyl-sn-glycero-3-phosphocholine  (cytosol)
   Genes: HFBJIN_07560

6. CTP:choline-phosphate cytidylyltransferase, EC 2.7.7.15
   CTP + 2-Trimethylaminoethylphosphonate <=> PPi + CMP-2-trimethylaminoethylphosphonate  (cytosol)
   Genes: HFBJIN_23835

7. CMP-N-trimethyl-2-aminoethylphosphonate:1,2-diacylglycerol cholinephosphotransferase, EC 2.7.8.2, 2.7.8.16
   CMP-2-trimethylaminoethylphosphonate + 1,2-Diacyl-sn-glycerol <=> H+ + CMP + Diacylglyceryl-2-trimethylaminoethylphosphonate  (cytosol)
   Genes: HFBJIN_07560

8. 1-Palmitoylglycerol-3-phosphate:NADP+ oxidoreductase, EC 1.1.1.101
   NADP + 1-Palmitoylglycerol 3-phosphate <=> NADPH + Palmitoylglycerone phosphate  (cytosol)
   Genes: HFBJIN_17920

9. rxn06663, EC 1.1.1.101
   NADP + 1-Alkyl-sn-glycero-3-phosphate <=> H+ + NADPH + O-Alkylglycerone phosphate  (cytosol)
   Genes: HFBJIN_17920

Genes: HFBJIN_23840, HFBJIN_23835, HFBJIN_17920, HFBJIN_07560